L-alanine biosynthesis I in an organism or community that the file does not name
Subsystem of GCA_000018045.1 (dienerlab/2026_strain_course), a genome-scale metabolic model of an organism or community that the file does not name. It holds 4 reactions and 4 genes.

1. L-Leucine:2-oxoglutarate aminotransferase (rxn00806_c0), EC 2.6.1.6, 2.6.1.42
   2-Oxoglutarate + L-Leucine <=> L-Glutamate + 4MOP  (cytosol)
   Genes: CP000822_1_1771 or CP000822_1_3212 or CP000822_1_90

2. L-Valine:2-oxoglutarate aminotransferase (rxn00903_c0), EC 2.6.1.6, 2.6.1.42
   2-Oxoglutarate + L-Valine <=> L-Glutamate + 3-Methyl-2-oxobutanoate  (cytosol)
   Genes: CP000822_1_1771 or CP000822_1_3212 or CP000822_1_90

3. L-Isoleucine:2-oxoglutarate aminotransferase (rxn01575_c0), EC 2.6.1.6, 2.6.1.42
   2-Oxoglutarate + L-Isoleucine <=> L-Glutamate + 3MOP  (cytosol)
   Genes: CP000822_1_1771 or CP000822_1_3212 or CP000822_1_90

4. L-Valine:pyruvate aminotransferase (rxn00904_c0), EC 2.6.1.66
   Pyruvate + L-Valine <=> L-Alanine + 3-Methyl-2-oxobutanoate  (cytosol)
   Genes: CP000822_1_4174

Genes: CP000822_1_1771, CP000822_1_3212, CP000822_1_90, CP000822_1_4174